A KEGG organism pathway
Organism: Aliarcobacter butzleri ED-1 (Prokaryotes > Bacteria > Campylobacterota > Aliarcobacter)
Genes are placed on KEGG's reference pathway by orthology. The organism may not use every step.

Reactions:
- 1D-myo-Inositol 3-phosphate => myo-Inositol. 1D-myo-Inositol 3-phosphate + H2O <=> myo-Inositol + Orthophosphate (R01187, EC 3.1.3.25). Catalysed by myo-inositol-1(or 4)-monophosphatase: ABED_0418, ABED_1658.
- Inositol 1-phosphate => myo-Inositol. Inositol 1-phosphate + H2O <=> myo-Inositol + Orthophosphate (R01185, EC 3.1.3.25). Catalysed by myo-inositol-1(or 4)-monophosphatase: ABED_0418, ABED_1658.
- Glycerone phosphate => D-Glyceraldehyde 3-phosphate. D-Glyceraldehyde 3-phosphate <=> Glycerone phosphate (R01015, EC 5.3.1.1). Catalysed by triosephosphate isomerase (TIM): ABED_1929.
- myo-Inositol 4-phosphate => myo-Inositol. myo-Inositol 4-phosphate + H2O <=> myo-Inositol + Orthophosphate (R01186, EC 3.1.3.25). Catalysed by myo-inositol-1(or 4)-monophosphatase: ABED_0418, ABED_1658.

This pathway is Inositol phosphate metabolism - Aliarcobacter butzleri ED-1.
KEGG pathway abt00562
Class: Metabolism > Carbohydrate metabolism
